1262700.0 (lanl/friendlyNets): Peptidoglycan biosynthesis
Organism: Anaerotruncus sp. CAG:528
7 reactions and 5 genes.
The model file names no subsystems; reactions are grouped by the subsystem or pathway that their identifiers have in BiGG, VMH, KEGG or MetaCyc, so a group may be only a fragment of its pathway.

reaction | equation | compartment | EC | gene rule | PMID
UDP-N-acetylmuramoyl-L-alanyl-D-glutamyl-L-lysine:alanyl-D-alanine | UDP-N-acetylmuramoyl-L-alanyl-gamma-D-glutamyl-L-lysine + ATP + Ala-Ala → ADP + Phosphate + H+ + UDPMurAc(oyl-L-Ala-D-gamma-Glu-L-Lys-D-Ala-D-Ala) | cytosol | 6.3.2.10 | CDA11984.1 | -
UDPMurAc(oyl-L-Ala-D-gamma-Glu-L-Lys-D-Ala-D-Ala):undecaprenyl-phosphate phospho-N-acetylmuramoyl-pentapeptide-transferase | Undecaprenylphosphate + UDPMurAc(oyl-L-Ala-D-gamma-Glu-L-Lys-D-Ala-D-Ala) ⇌ MurAc(oyl-L-Ala-D-gamma-Glu-L-Lys-D-Ala-D-Ala)-diphospho- undecaprenol + UMP | cytosol | 2.7.8.13 | CDA11871.1 or CDA12196.1 | -
UDP-N-acetylmuramoyl-L-alanyl-gamma-D-glutamyl-meso-2,6-diaminopimeloyl-D-alanyl-D-alanine:undecaprenyl-phosphate phospho-N-acetylmuramoyl-pentapeptide-transferase | UDP-N-acetylmuramoyl-L-alanyl-D-glutamyl-6-carboxy-L-lysyl-D-alanyl- D-alanine + Undecaprenylphosphate ⇌ UMP + Undecaprenyl-diphospho-N-acetylmuramoyl-L-alanyl-D-glutamyl-meso-2-6-diaminopimeloyl-D-alanyl-D-alanine | cytosol | 2.7.8.13 | CDA11871.1 or CDA12196.1 | -
UDP-N-acetyl-D-glucosamine:undecaprenyl-diphospho-N-acetylmuramoyl-L-alanyl-gamma-D-glutamyl-meso-2,6-diaminopimeloyl-D-alanyl-D-alanine 4-beta-N-acetylglucosaminlytransferase | UDP-N-acetylglucosamine + Undecaprenyl-diphospho-N-acetylmuramoyl-L-alanyl-D-glutamyl-meso-2-6-diaminopimeloyl-D-alanyl-D-alanine ⇌ UDP + Undecaprenyl-diphospho-N-acetylmuramoyl--N-acetylglucosamine-L-ala-D-glu-meso-2-6-diaminopimeloyl-D-ala-D-ala | cytosol | 2.4.1.227 | CDA12198.1 | -
UDP-N-acetyl-D-glucosamine:N-acetyl-alpha-D-muramyl(oyl-L-Ala-gamma-D-Glu-L-Lys-D-Ala-D-Ala)-diphosphoundecaprenol 4-beta-N-acetylglucosaminlytransferase | UDP-N-acetylglucosamine + MurAc(oyl-L-Ala-D-gamma-Glu-L-Lys-D-Ala-D-Ala)-diphospho- undecaprenol ⇌ UDP + Undecaprenyl-diphospho-N-acetylmuramoyl-(N-acetylglucosamine)-L-alanyl-gamma-D-glutamyl-L-lysyl-D-alanyl-D-alanine | cytosol | 2.4.1.227 | CDA12198.1 | -
Undecaprenyl-diphospho-N-acetylmuramoyl-(N-acetylglucosamine)-L-alanyl-gamma-D-glutamyl-L-lysyl-D-alanyl-D-alanine:ammonia ligase (ADP-forming) | Undecaprenyl-diphospho-N-acetylmuramoyl-(N-acetylglucosamine)-L-alanyl-gamma-D-glutamyl-L-lysyl-D-alanyl-D-alanine + ATP + NH3 → Undecaprenyl-diphospho-N-acetylmuramoyl-(N-acetylglucosamine)-L-alanyl-D-isoglutaminyl-L-lysyl-D-alanyl-D-alanine + ADP + Phosphate + H+ | cytosol | 6.3.5.- | CDA12961.1 | -
Undecaprenyl-diphosphate phosphohydrolase | H2O + Bactoprenyl diphosphate → Phosphate + 2 H+ + Undecaprenylphosphate | cytosol | 3.6.1.27 | - | -

Genes: CDA12198.1, CDA11871.1, CDA12196.1, CDA12961.1, CDA11984.1